One subsystem of Gut microbiome atlas model msp_0266, a genome-scale metabolic model of Fusobacterium ulcerans (metagenomic species pangenome msp_0266): 11 reactions.
The model file names no subsystems; reactions are grouped by the subsystem or pathway that their identifiers have in BiGG, VMH, KEGG or MetaCyc, so a group may be only a fragment of its pathway.

- H2O + GTP → Formamidopyrimidine nucleoside triphosphate in the cytosol. GTP 7,8-8,9-dihydrolase (EC 3.5.4.16), no gene assigned.
- H2O + Formamidopyrimidine nucleoside triphosphate ⇌ Formate + H+ + 2,5-Diaminopyrimidine nucleoside triphosphate in the cytosol. Formamidopyrimidine nucleoside triphosphate 7,8-8,9-dihydrolase (EC 3.5.4.16), no gene assigned.
- 2,5-Diaminopyrimidine nucleoside triphosphate ⇌ 2,5-Diamino-6-(5'-triphosphoryl-3',4'-trihydroxy-2'-oxopentyl)- amino-4-oxopyrimidine in the cytosol. GTP 7,8-8,9-dihydrolase (EC 3.5.4.16, 6.-.-.-), no gene assigned.
- 2,5-Diamino-6-(5'-triphosphoryl-3',4'-trihydroxy-2'-oxopentyl)- amino-4-oxopyrimidine → H2O + 7,8-Dihydroneopterin 3'-triphosphate in the cytosol. 2-Amino-4-hydroxy-6-(erythro-1,2,3-trihydroxypropyl) (EC 3.5.4.16), no gene assigned.
- 3 H2O + 7,8-Dihydroneopterin 3'-triphosphate → 3 Phosphate + 3 H+ + Dihydroneopterin in the cytosol. 2-Amino-4-hydroxy-6-(erythro-1,2,3-trihydroxypropyl) (EC 3.1.3.1), no gene assigned.
- Dihydroneopterin ⇌ Glycolaldehyde + 6-hydroxymethyl dihydropterin in the cytosol. 2-Amino-4-hydroxy-6-(D-erythro-1,2,3-trihydroxypropyl)-7,8- (EC 4.1.2.25), no gene assigned.
- ABEE + 6-hydroxymethyl dihydropterin → H2O + Dihydropteroate in the cytosol. 2-Amino-4-hydroxy-6-hydroxymethyl-7,8-dihydropteridine:4- (EC 2.5.1.15), no gene assigned.
- ATP + L-Glutamate + Dihydropteroate → ADP + Phosphate + H+ + Dihydrofolate in the cytosol. 7,8-dihydropteroate:L-glutamate ligase (ADP-forming) (EC 6.3.2.12, 6.3.2.17), no gene assigned.
- ATP + 6-hydroxymethyl dihydropterin → AMP + 2-Amino-4-hydroxy-6-hydroxymethyl-7-8-dihydropteridinediphosphate in the cytosol. ATP:2-amino-4-hydroxy-6-hydroxymethyl-7,8-dihydropteridine (EC 2.7.6.3), no gene assigned.
- ABEE + 2-Amino-4-hydroxy-6-hydroxymethyl-7-8-dihydropteridinediphosphate → PPi + Dihydropteroate in the cytosol. 2-Amino-4-hydroxy-6-hydroxymethyl-7,8-dihydropteridine- (EC 2.5.1.15), no gene assigned.
- ATP + L-Glutamate + Tetrahydrofolate → ADP + Phosphate + H+ + THF-L-glutamate in the cytosol. Tetrahydrofolate:L-glutamate gamma-ligase (ADP-forming) (EC 6.3.2.17), no gene assigned.

Subsystem: Folate biosynthesis